One subsystem of filtered-Reactions.tbl (DriesClose/Validation-PaRMMoSaHN), a genome-scale metabolic model of an organism or community that the file does not name: 3 reactions and 1 gene.

1. D-Ribulose-5-phosphate 3-epimerase, EC 5.1.3.1
   D-Ribulose5-phosphate <-> D-Xylulose5-phosphate  (cytosol)
   Genes: BPNJPA_04385

2. sedoheptulose-7-phosphate:D-glyceraldehyde-3-phosphate glyceronetransferase, EC 2.2.1.2
   Glyceraldehyde3-phosphate + Sedoheptulose7-phosphate <-> D-fructose-6-phosphate + D-Erythrose4-phosphate  (cytosol)

3. Ribulose Phosphate 3 Epimerase, EC 5.1.3.1
   L-ribulose-5-phosphate <-> L-Xylulose 5-phosphate  (cytosol)
   Genes: BPNJPA_04385

Subsystem: pentose phosphate pathway (non-oxidative branch)